Propanoate metabolism in Nocardia pseudobrasiliensis
Subsystem of 45979.5 (emmamglass/ProbioticsAndWomensHealth), a genome-scale metabolic model of Nocardia pseudobrasiliensis. It holds 9 reactions and 19 genes.
The model file names no subsystems; reactions are grouped by the subsystem or pathway that their identifiers have in BiGG, VMH, KEGG or MetaCyc, so a group may be only a fragment of its pathway.
Gene identifiers with a prefix, such as ntp:CRH09_04260, appear to be sequence matches in KEGG and can belong to other species.

1. ATP:propanoate adenyltransferase (rxn35418_c), EC 6.2.1.1, 6.2.1.17
   ATP + Propionate -> Propionyladenylate + PPi  (cytosol)
   Genes: ntp:CRH09_04260 or llm:llmg_0627 or tos:Theos_1269 or lok:Loa_02491 or ntp:CRH09_31215 or ntp:CRH09_02605 or nod:FOH10_15085 or rch:RUM_09930 or mhd:Marky_1817

2. Propionyladenylate:Coa Propionyltransferase (rxn35424_c), EC 6.2.1.1, 6.2.1.17
   CoA + Propionyladenylate <-> AMP + H+ + Propionyl-CoA  (cytosol)
   Genes: ntp:CRH09_04260 or llm:llmg_0627 or tos:Theos_1269 or lok:Loa_02491 or ntp:CRH09_31215 or ntp:CRH09_02605 or nod:FOH10_15085 or rch:RUM_09930 or mhd:Marky_1817

3. Lactoyl-Coa:Propanoate Coa-Transferase (rxn01056_c), EC 2.8.3.-, 2.8.3.1
   Lactoyl-CoA + Propionate <-> L-Lactate + Propionyl-CoA  (cytosol)
   Genes: ome:OLMES_1406

4. Propanoate:CoA ligase (ADP-forming) (rxn00669_c), EC 6.2.1.13
   Propionate + ATP + CoA <-> ADP + Phosphate + Propionyl-CoA  (cytosol)
   Genes: tag:Tagg_0726

5. PTAALT-RXN (rxn28107_c), EC 2.3.1.-, 2.3.1.222, 2.3.1.8
   Phosphate + Propionyl-CoA <-> CoA + Propionyl phosphate  (cytosol)
   Genes: ntp:CRH09_37770

6. ATP:propanoate phosphotransferase (rxn28091_c), EC 2.7.2.1, 2.7.2.15
   ATP + Propionate <-> Propionyl phosphate + ADP  (cytosol)
   Genes: ntp:CRH09_37765 or achr:C2U31_11105

7. (2S,3R)-3-Hydroxybutane-1,2,3-tricarboxylate pyruvate-lyase (rxn31866_c), EC 4.1.3.30
   Methylisocitrate <-> Pyruvate + Succinate  (cytosol)
   Genes: nah:F5544_04090 or and:GRQ40_02830 or ter:Tery_4268

8. Malonyl-Coa:Pyruvate Carboxytransferase (rxn00258_c), EC 2.1.3.1
   Pyruvate + Malonyl-CoA <-> Acetyl-CoA + Oxaloacetate  (cytosol)
   Genes: mft:XA26_59530

9. 2-Hydroxybutane-1,2,3-tricarboxylate hydro-lyase (rxn33492_c), EC 4.2.1.79
   2-Methylcitrate <-> cis-2-Methylaconitate + H2O  (cytosol)
   Genes: ntp:CRH09_34520